filtered-Reactions.tbl (DriesClose/Validation-PaRMMoSaHN): L-phenylalanine degradation IV (mammalian, via side chain)
Organism: an organism or community that the file does not name
11 reactions and 6 genes.

- 2-Oxoglutarate + L-Tryptophan <-> L-Glutamate + Indolepyruvate in the cytosol. L-Tryptophan:2-oxoglutarate aminotransferase (EC 2.6.1.1, 2.6.1.57, 2.6.1.27), encoded by EGBHEG_09735 or EGBHEG_10665. KEGG R00684; MetaNetX MNXR104947.
- 2-Oxoglutarate + L-Phenylalanine <-> L-Glutamate + Phenylpyruvate in the cytosol. L-Phenylalanine:2-oxoglutarate aminotransferase (EC 2.6.1.1, 2.6.1.57, 2.6.1.27), encoded by EGBHEG_09735 or EGBHEG_10665. MetaNetX MNXR102631.
- 2-Oxoglutarate + 5-Hydroxy-L-tryptophan <-> L-Glutamate + 5-Hydroxyindolepyruvate in the cytosol. 5-Hydroxy-L-tryptophan:2-oxoglutarate aminotransferase (EC 2.6.1.1, 2.6.1.57, 2.6.1.27), encoded by EGBHEG_09735 or EGBHEG_10665. MetaNetX MNXR107675.
- NAD + PLCT <-> H+ + NADH + Phenylpyruvate in the cytosol. Phenyllactate:NAD+ oxidoreductase (EC 1.1.1.110, 1.1.1.222), encoded by EGBHEG_21415. MetaNetX MNXR106955.
- NADP + PLCT <-> H+ + NADPH + Phenylpyruvate in the cytosol. Phenyllactate:NADP+ oxidoreductase (EC 1.1.1.110, 1.1.1.222), encoded by EGBHEG_21415. MetaNetX MNXR106956.
- NAD + Indolelactate <-> H+ + NADH + Indolepyruvate in the cytosol. Indolelactate:NAD+ oxidoreductase (EC 1.1.1.110, 1.1.1.222), encoded by EGBHEG_21415. KEGG R01971; MetaNetX MNXR107253.
- H2O + NAD + alpha-Tolualdehyde <-> H+ + NADH + PACT in the cytosol. Phenylacetaldehyde:NAD+ oxidoreductase (EC 1.2.1.5), encoded by EGBHEG_04120 or EGBHEG_26430 or EGBHEG_26450. KEGG R02536; MetaNetX MNXR95743.
- NAD + HPL <-> H+ + NADH + p-hydroxyphenylpyruvate in the cytosol. 4-hydroxyphenyllactate:NAD+ oxidoreductase (EC 1.1.1.110, 1.1.1.222), encoded by EGBHEG_21415. KEGG R03336; MetaNetX MNXR94842.
- NAD + (R)-3-(4-Hydroxyphenyl)lactate <-> H+ + NADH + p-hydroxyphenylpyruvate in the cytosol. (R)-3-(4-hydroxyphenyl)lactate:NAD+ 2-oxidoreductase (EC 1.1.1.110, 1.1.1.222), encoded by EGBHEG_21415. KEGG R03337; MetaNetX MNXR108103.
- NADP + HPL <-> H+ + NADPH + p-hydroxyphenylpyruvate in the cytosol. 4-Hydroxyphenyllactate:NADP+ oxidoreductase (EC 1.1.1.110, 1.1.1.222), encoded by EGBHEG_21415. KEGG R03338; MetaNetX MNXR108104.
- NADP + (R)-3-(4-Hydroxyphenyl)lactate <-> H+ + NADPH + p-hydroxyphenylpyruvate in the cytosol. (R)-3-(4-hydroxyphenyl)lactate:NADP+ 2-oxidoreductase (EC 1.1.1.110, 1.1.1.222), encoded by EGBHEG_21415. KEGG R03339; MetaNetX MNXR108105.

Genes: EGBHEG_09735, EGBHEG_10665, EGBHEG_21415, EGBHEG_04120, EGBHEG_26430, EGBHEG_26450